Sulfur metabolism - Staphylococcus aureus subsp. aureus ECT-R 2 (MSSA)
KEGG pathway suc00920
Organism: Staphylococcus aureus subsp. aureus ECT-R 2 (MSSA) (Prokaryotes > Bacteria > Bacilli > Staphylococcus)
Projected from a reference pathway through KEGG orthologs, so not all of it need apply to this organism.
Class: Metabolism > Energy metabolism

Sulfur is an essential element for life and the metabolism of organic sulfur compounds plays an important role in the global sulfur cycle. Sulfur occurs in various oxidation states ranging from +6 in sulfate to -2 in sulfide (H2S). Sulfate reduction can occur in both an energy consuming assimilatory pathway and an energy producing dissimilatory pathway. The assimilatory pathway, which is found in a wide range of organisms, produces reduced sulfur compounds for the biosynthesis of S-containing amino acids and does not lead to direct excretion of sulfide. In the dissimilatory pathway, which is restricted to obligatory anaerobic bacterial and archaeal lineages, sulfate (or sulfur) is the terminal electron acceptor of the respiratory chain producing large quantities of inorganic sulfide. Both pathways start from the activation of sulfate by reaction with ATP to form adenylyl sulfate (APS). In the assimilatory pathway APS is converted to 3'-phosphoadenylyl sulfate (PAPS) and then reduced to sulfite, and sulfite is further reduced to sulfide by the assimilatory sulfite reductase. In the dissimilatory pathway APS is directly reduced to sulfite, and sulfite is further reduced to sulfide by the dissimilatory sulfite reductase. The capacity for oxidation of sulfur is quite widespread among bacteria and archaea, comprising phototrophs and chemolithoautotrophs. The SOX (sulfur-oxidation) system is a well-known sulfur oxidation pathway and is found in both photosynthetic and non-photosynthetic sulfur-oxidizing bacteria. Green sulfur bacteria and purple sulfur bacteria carry out anoxygenic photosynthesis with reduced sulfur compounds such as sulfide and elemental sulfur, as well as thiosulfate (in some species with the SOX system), as the electron donor for photoautotrophic growth. In some chemolithoautotrophic sulfur oxidizers (such as Thiobacillus denitrificans), it has been suggested that dissimilatory sulfur reduction enzymes operate in the reverse direction, forming a sulfur oxidation pathway from sulfite to APS and then to sulfate.

Cysteine biosynthesis, serine => cysteine (module M00021, complete in this genome):
Step 1: L-Serine => O-Acetyl-L-serine. L-Serine + Acetyl-CoA <=> O-Acetyl-L-serine + CoA (R00586, EC 2.3.1.30). Catalysed by serine O-acetyltransferase: cysE (ECTR2_482).
Step 2: O-Acetyl-L-serine + Hydrogen sulfide => L-Cysteine. O-Acetyl-L-serine + Hydrogen sulfide <=> L-Cysteine + Acetate (R00897, EC 2.5.1.47). Catalysed by cysteine synthase: cysK (ECTR2_453).

Further reactions:
- Sulfite <=> Hydrogen sulfide. Hydrogen sulfide + 3 NADP+ + 3 H2O <=> Sulfite + 3 NADPH + 3 H+ (R00858, EC 1.8.1.2). Catalysed by sulfite reductase (NADPH) flavoprotein alpha-component: ECTR2_2474.
- Thiosulfate => Tetrathionate. 2 Thiosulfate + Decylubiquinone <=> Tetrathionate + Decylubiquinol (R07177, EC 1.8.5.2). Catalysed by thiosulfate dehydrogenase (quinone) large subunit: ECTR2_658.
- 3'-Phosphoadenylyl sulfate => Adenylyl sulfate. 3'-Phosphoadenylyl sulfate + H2O <=> Adenylyl sulfate + Orthophosphate (R00508, EC 3.1.3.7). Catalysed by bifunctional oligoribonuclease and PAP phosphatase NrnA: ECTR2_1544.
- O-Succinyl-L-homoserine + Hydrogen sulfide => Succinate + L-Homocysteine. O-Succinyl-L-homoserine + Hydrogen sulfide <=> L-Homocysteine + Succinate (R01288, EC 2.5.1.48). Catalysed by cystathionine gamma-synthase: ECTR2_320.
- L-Homocysteine => Hydrogen sulfide. L-Homocysteine + H2O <=> Hydrogen sulfide + Ammonia + 2-Oxobutanoate (R01283, EC 4.4.1.2). Catalysed by cystathionine gamma-lyase / homocysteine desulfhydrase: ECTR2_394.
- Hydrogen sulfide => Polysulfide. n Hydrogen sulfide + n Quinone <=> Polysulfide + n Hydroquinone (R10152, EC 1.8.5.4). Catalysed by sulfide:quinone oxidoreductase: ECTR2_46.
- L-Homoserine => O-Succinyl-L-homoserine. Succinyl-CoA + L-Homoserine <=> CoA + O-Succinyl-L-homoserine (R01777, EC 2.3.1.46). Catalysed by homoserine O-acetyltransferase/O-succinyltransferase: ECTR2_12.
- Alkanesulfonate => Sulfite. Alkanesulfonate + Reduced FMN + Oxygen <=> Aldehyde + FMN + Sulfite + H2O (R07210, EC 1.14.14.5). Catalysed by FMN reductase: ECTR2_299.
- Methanesulfonic acid => Sulfite. Methanesulfonic acid + Reduced FMN + Oxygen <=> FMN + Sulfite + H2O + Formaldehyde (R10206, EC 1.14.14.34, 1.14.14.5). Catalysed by FMN reductase: ECTR2_299.

Modules complete in this genome:
- Cysteine biosynthesis, serine => cysteine (M00021)
